One subsystem of AGORA2 Streptococcus agalactiae FSL S3 137, a genome-scale metabolic model of Streptococcus agalactiae FSL S3 137, version 2.01: 17 reactions and 23 genes.

- N,N-diacetylchitobiose + H2O ⇌ 2 N-acetyl-D-glucosamine in the cytosol. Hexosaminidase (EC 3.2.1.52), encoded by SAG0043_RS117265.
- N-acetyl-D-glucosamine + ATP → N-acetyl-D-glucosamine 6-phosphate(2-) + ADP + H+ in the cytosol. N-Acetylglucosamine Kinase (EC 2.7.1.59), no gene assigned.
- N-acetyl-D-glucosamine 6-phosphate(2-) + H2O → Acetate + D-Glucosamine 6-phosphate in the cytosol. N-Acetylglucosamine-6-Phosphate Deacetylase (EC 3.5.1.25), encoded by SAG0043_RS111905 or nagA.
- D-Glucosamine 6-phosphate + H2O → D-Fructose 6-phosphate + Ammonium in the cytosol. Glucosamine-6-Phosphate Deaminase (EC 3.5.99.6), encoded by SAG0043_RS116810 or WP_001263956.1.
- D-Fructose 6-phosphate + L-glutamine → D-Glucosamine 6-phosphate + L-glutamate in the cytosol. Glutamine-Fructose-6-Phosphate Transaminase (EC 2.6.1.16), encoded by 1154801.3.969.peg.
- N-acetyl-D-mannosamine 6-phosphate(2-) ⇌ N-acetyl-D-glucosamine 6-phosphate(2-) in the cytosol. N-acetylmannosamine 6-phosphate epimerase (EC 5.1.3.9), encoded by SAG0043_RS118625 or QOR44_RS00335.
- UDP-glucosamine ⇌ UDP-galactosamine in the cytosol. UDPglucosamine 4-epimerase, encoded by SAG0043_RS112835 or SAG0043_RS114655.
- N-Acetyl-D-glucosamine 1-phosphate + H+ + UTP → Diphosphate + UDP-N-acetyl-alpha-D-glucosamine(2-) in the cytosol. UDP-N-Acetylglucosamine Diphosphorylase (EC 2.7.7.23), encoded by 1154801.3.1941_5_4.peg.
- UDP-N-acetyl-alpha-D-glucosamine(2-) ⇌ UDP-N-acetyl-D-mannosamine in the cytosol. UDP-N-acetylglucosamine 2-epimerase (EC 5.1.3.14), encoded by WP_000717635.1 or SAG0043_RS120515.
- UDP-N-acetyl-D-mannosamine + Undecaprenyl diphospho N-acetyl-glucosamine ⇌ N-Acetyl-beta-D-mannosaminyl-1,4-N-acetyl-D- glucosaminyldiphosphoundecaprenol + H+ + UDP in the cytosol. beta-1,4-N-acetylmannosaminyltransferase (EC 2.4.1.187), no gene assigned.
- H2O + UDP-N-acetyl-alpha-D-glucosamine(2-) ⇌ N-acetyl-D-mannosamine + H+ + UDP in the cytosol. UDP-N-acetyl-D-glucosamine 2-epimerase (Hydrolysis) (EC 3.2.1.183, 5.1.3.14, 5.1.3.7), encoded by SAG0043_RS120515 or WP_000717635.1.
- N-acetyl-D-mannosamine + H2O + Phosphoenolpyruvate → N-acetylneuraminate + phosphate in the cytosol. N-acetylneuraminate synthase (EC 2.5.1.56, 4.1.3.19), encoded by SAG0043_RS120520 or WP_000262516.1.
- N-acetylneuraminate → N-acetyl-D-mannosamine + Pyruvate in the cytosol. N-Acetylneuraminate lyase (EC 4.1.3.3), encoded by (WP_000654092.1 or SAG0043_RS118595) or (WP_000654092.1 or SAG0043_RS118595).
- N-acetyl-D-mannosamine + ATP → N-acetyl-D-mannosamine 6-phosphate(2-) + ADP + H+ in the cytosol. N-Acetyl-D-Mannosamine Kinase (EC 2.7.1.60), encoded by SAG0043_RS118590.
- N-acetylneuraminate + CTP → CMP-N-acetyl-beta-neuraminate(2-) + Diphosphate in the cytosol. CMP Sialic Acid Synthase (EC 2.7.7.43), encoded by SAG0043_RS120505.
- UDP-N-acetyl-alpha-D-glucosamine(2-) ⇌ UDP-N-acetyl-D-galactosamine(2-) in the cytosol. UDP-N-Acetylglucosamine 4-Epimerase (EC 5.1.3.7), encoded by SAG0043_RS114655 or SAG0043_RS112835.
- Phosphoenolpyruvate + UDP-N-acetyl-alpha-D-glucosamine(2-) ⇌ phosphate + UDP-N-acetyl-3-O-(1-carboxyvinyl)-D-glucosamine in the cytosol. UDP-N-acetylglucosamine 1-carboxyvinyltransferase (EC 2.5.1.7), encoded by SAG0043_RS116410 or SAG0043_RS116610 or murA or WP_001226242.1.

Genes: SAG0043_RS120520, WP_000262516.1, WP_000654092.1, SAG0043_RS118595, SAG0043_RS111905, nagA, SAG0043_RS117265, SAG0043_RS118625, QOR44_RS00335, SAG0043_RS118590, SAG0043_RS120505, SAG0043_RS112835, SAG0043_RS114655, SAG0043_RS116810, WP_001263956.1, 1154801.3.969.peg, WP_000717635.1, SAG0043_RS120515, SAG0043_RS116410, SAG0043_RS116610, murA, WP_001226242.1, 1154801.3.1941_5_4.peg

Subsystem: Aminosugar metabolism